One subsystem of Caccovivens_sp944383685_corn_gapFilled_adapted (ParkinsonLab/Chicken_microbiome), a genome-scale metabolic model of an organism or community that the file does not name: 3 reactions and 2 genes.

reaction | equation | compartment | EC | gene rule | PMID
3-aminopropanal:NAD+ oxidoreductase | 2 H+ + NADH + beta-Alanine ⇌ H2O + NAD + 3-Aminopropanal | cytosol | 1.2.1.3, 1.1.1.70 | k141_106_7109_8404 or k141_49_1966_542 | -
4-aminobutanal:NAD+ 1-oxidoreductase | H2O + NAD + 4-Aminobutanal → 2 H+ + NADH + GABA | cytosol | 1.2.1.3, 1.1.1.70 | k141_106_7109_8404 or k141_49_1966_542 | -
1-pyrroline dehydrogenase | 2 H2O + NAD + 1-Pyrroline → 2 H+ + NADH + GABA | cytosol | 1.2.1.19, 1.5.1.35 | k141_49_1966_542 | -

Subsystem: putrescine degradation I